Reactions with no subsystem in an organism or community that the file does not name
Subsystem of Rhizobium_SEED_model (davidarturolr/BCOM4102), a genome-scale metabolic model of an organism or community that the file does not name. It holds 177 reactions and 36 genes.

reaction | equation | compartment | EC | gene rule | PMID
FACOAL160(ISO) | ATP + CoA + fa6 → PPi + AMP + fa6coa | cytosol_0 | 6.2.1.3 | fig|6666666.757264.peg.358 | -
citrate hydroxymutase | Citrate ⇌ Isocitrate | cytosol_0 | 4.2.1.3 | unknown genes and fig|6666666.757264.peg.844 | -
carbamate hydro-lyase | H2O + Cyanate → Carbamate | cytosol_0 | 4.2.1.104 | fig|6666666.757264.peg.830 | -
aminopeptidase | H2O + gly-asp-L ⇌ Glycine + L-Aspartate | cytosol_0 | 3.4.13.18 | fig|6666666.757264.peg.273 | -
Gly-Phe aminopeptidase | H2O + Gly-Phe ⇌ Glycine + L-Phenylalanine | cytosol_0 | 3.4.11.2 | fig|6666666.757264.peg.273 | -
aminopeptidase | H2O + L-alanylglycine ⇌ Glycine + L-Alanine | cytosol_0 | 3.4.13.18 | fig|6666666.757264.peg.273 | -
Gly-Try aminopeptidase | H2O + Gly-Tyr ⇌ Glycine + L-Tyrosine | cytosol_0 | 3.4.11.2 | fig|6666666.757264.peg.273 | -
aminopeptidase | H2O + Gly-Gln ⇌ Glycine + L-Glutamine | cytosol_0 | 3.4.13.18 | fig|6666666.757264.peg.273 | -
Gly-Cys aminopeptidase | H2O + Gly-Cys ⇌ Glycine + L-Cysteine | cytosol_0 | 3.4.11.2 | fig|6666666.757264.peg.273 | -
methionyl aminopeptidase | H2O + gly-glu-L ⇌ L-Glutamate + Glycine | cytosol_0 | - | fig|6666666.757264.peg.273 | -
methionyl aminopeptidase | H2O + ala-L-glu-L ⇌ L-Glutamate + L-Alanine | cytosol_0 | - | fig|6666666.757264.peg.273 | -
4-Hydroxy-L-glutamate:2-oxoglutarate aminotransferase | 2-Oxoglutarate + 4-Hydroxy-L-glutamate ⇌ L-Glutamate + 4-Hydroxy-2-oxoglutarate | cytosol_0 | 2.6.1.23 | fig|6666666.757264.peg.55 or fig|6666666.757264.peg.879 | -
gamma glutamyltranspeptidase family protein | L-Glutamate + H+ + L-3-Cyanoalanine → H2O + CO2 + gamma-Glutamyl-3-aminopropiononitrile | cytosol_0 | 2.3.2.2 | fig|6666666.757264.peg.689 | -
Hydrogenobyrinate  <=> Hydrogenobyrinate a,c diamide | 2 ADP + PPi + Hydrogenobyrinate diamide + 2 L-Glutamate + H+ → Hydrogenobyrinate + 2 ATP + H2O + 2 L-Glutamine | cytosol_0 | - | unknown gene | -
aminopeptidase | H2O + Ala-Gln ⇌ L-Alanine + L-Glutamine | cytosol_0 | 3.4.13.18 | fig|6666666.757264.peg.273 | -
methionyl aminopeptidase | H2O + ala-L-Thr-L ⇌ L-Alanine + L-Threonine | cytosol_0 | - | fig|6666666.757264.peg.273 | -
aminopeptidase | H2O + ala-L-asp-L ⇌ L-Alanine + L-Aspartate | cytosol_0 | 3.4.13.18 | fig|6666666.757264.peg.273 | -
aminopeptidase | H2O + Ala-His ⇌ L-Alanine + L-Histidine | cytosol_0 | 3.4.13.18 | fig|6666666.757264.peg.273 | -
methionyl aminopeptidase | H2O + H+ + met-L-ala-L ⇌ L-Alanine + L-Methionine | cytosol_0 | - | fig|6666666.757264.peg.273 | -
GramNegativeBiomass auto biomass | 0.010648 Stearoylcardiolipin (B. subtilis) + 0.00309647 Sulfate + 0.010648 Dianteisoheptadecanoylphosphatidylethanolamine + 0.010648 Dianteisoheptadecanoylphosphatidylglycerol + 0.0250106 core oligosaccharide lipid A + 0.179456 L-Serine + 0.0160207 dATP + 0.00309647 Ubiquinone-8 + 0.0792636 L-Histidine + 0.00309647 Zn2+ + 0.200831 L-Asparagine + 0.0160207 dCTP + 0.0472019 L-Tryptophan + 0.00309647 K+ + 0.0841036 CTP + 0.010648 Phosphatidylglycerol dioctadecanoyl + 0.00309647 Heme + 0.010648 Diisoheptadecanoylphosphatidylglycerol + 0.00309647 S-Adenosyl-L-methionine + 0.0160207 dGTP + 0.00309647 Co2+ + 0.00309647 Cl- + 0.00309647 FAD + 0.00309647 Calomide + 0.184355 L-Proline + 0.00309647 NADP + 0.00309647 NAD + 0.50987 Glycine + 40.1102 ATP + 0.120677 L-Tyrosine + RNA transcription + 0.00309647 ACP + 35.5403 H2O + 0.135407 GTP + 0.00309647 Putrescine + 0.00309647 GSH + 0.219088 L-Glutamate + 0.010648 Anteisoheptadecanoylcardiolipin (B. subtilis) + 0.010648 Isoheptadecanoylcardiolipin (B. subtilis) + 0.127801 L-Methionine + 0.00309647 5-Methyltetrahydrofolate + 0.010648 Diisoheptadecanoylphosphatidylethanolamine + 0.200831 L-Aspartate + 0.00309647 Mg + 0.010648 phosphatidylethanolamine dioctadecanoyl + 0.00309647 Fe2+ + 0.285438 L-Lysine + 0.00309647 2-Demethylmenaquinone 8 + 0.00309647 Ca2+ + 0.00309647 TPP + 0.00309647 Menaquinone 8 + 0.0160207 TTP + 0.00309647 fe3 + 0.00309647 Siroheme + 0.00309647 Spermidine + 0.00309647 Mn2+ + Protein biosynthesis + 0.246697 L-Arginine + 0.241799 L-Isoleucine + 0.0250106 Bactoprenyl diphosphate + DNA replication + 0.0908319 UTP + 0.352233 L-Valine + 0.427934 L-Alanine + 0.00309647 10-Formyltetrahydrofolate + 0.0761465 L-Cysteine + 0.00309647 Riboflavin + 0.00309647 Cu2+ + 0.00309647 CoA + 0.00309647 Pyridoxal phosphate + 0.00309647 Tetrahydrofolate + 0.219088 L-Glutamine + 0.211073 L-Threonine + 0.154519 L-Phenylalanine + 0.0250106 Peptidoglycan polymer (n subunits) + 0.375389 L-Leucine → 0.0250106 Peptidoglycan polymer (n-1 subunits) + 0.00309647 Dimethylbenzimidazole + Biomass + 40 H+ + 39.9969 Phosphate + 0.00309647 Cobinamide + 40 ADP + 0.484601 PPi + 0.00309647 apo-ACP | cytosol_0 | - | - | -
Peptidoglycan subunit synthesis | Peptidoglycan polymer (n-1 subunits) + Undecaprenyl-diphospho-N-acetylmuramoyl--N-acetylglucosamine-L-ala-D-glu-meso-2-6-diaminopimeloyl-D-ala-D-ala → Peptidoglycan polymer (n subunits) + Bactoprenyl diphosphate | cytosol_0 | - | unknown gene | -
aminopeptidase | H2O + Gly-Met ⇌ Glycine + L-Methionine | cytosol_0 | 3.4.13.18 | fig|6666666.757264.peg.273 | -
Gly-Leu aminopeptidase | H2O + Gly-Leu ⇌ Glycine + L-Leucine | cytosol_0 | 3.4.11.2 | fig|6666666.757264.peg.273 | -
methionyl aminopeptidase | H2O + gly-asn-L ⇌ Glycine + L-Asparagine | cytosol_0 | - | fig|6666666.757264.peg.273 | -
Threonine dehydrogenase | Glycine + Acetate + 2 H+ + NADH → L-Threonine + NAD + H2O | cytosol_0 | - | unknown gene | -
N(alpha)-Benzyloxycarbonyl-L-leucine urethanehydrolase | H2O + H+ + N(alpha)-Benzyloxycarbonyl-L-leucine ⇌ CO2 + L-Leucine + Phenylcarbinol | cytosol_0 | 3.5.1.64 | fig|6666666.757264.peg.395 | -
L-Histidinol:NAD+ oxidoreductase | H2O + 2 NAD + L-Histidinol ⇌ 2 NADH + 3 H+ + L-Histidine | cytosol_0 | 1.1.1.23 | fig|6666666.757264.peg.42 | -
thiazole phosphate synthesis | ATP + L-Tyrosine + L-Cysteine + 1-deoxy-D-xylulose5-phosphate → H2O + CO2 + PPi + AMP + L-Alanine + 2 H+ + 4-Methyl-5--2-phosphoethyl-thiazole + 4-Hydroxy-benzylalcohol | cytosol_0 | - | (fig|6666666.757264.peg.881 or fig|6666666.757264.peg.885) and unknown genes | -
O-Succinyl-L-homoserine succinate-lyase (adding cysteine) | Succinate + H+ + Cystathionine ⇌ L-Cysteine + O-Succinyl-L-homoserine | cytosol_0 | 2.5.1.48 | fig|6666666.757264.peg.862 | -
Glycerophosphodiester phosphodiesterase (Glycerophosphoglycerol) | H2O + Glycerophosphoglycerol ⇌ H+ + Glycerol-3-phosphate + Glycerol | cytosol_0 | 3.1.4.46 | fig|6666666.757264.peg.947 | -
sn-glycerol 3-phosphate:ubiquinone oxidoreductase | Glycerol-3-phosphate + Q ⇌ Glycerone-phosphate + QH2 | cytosol_0 | 1.1.5.3 | fig|6666666.757264.peg.586 or fig|6666666.757264.peg.426 or fig|6666666.757264.peg.596 | -
sn-glycerol 3-phosphate:quinone oxidoreductase | Glycerol-3-phosphate + Chinone ⇌ Glycerone-phosphate + Quinol | cytosol_0 | 1.1.5.3 | fig|6666666.757264.peg.596 or fig|6666666.757264.peg.586 or fig|6666666.757264.peg.426 | -
Glycerone phosphate phosphohydrolase (alkaline optimum) | H2O + Glycerone-phosphate → Phosphate + Glycerone | cytosol_0 | 3.1.3.1, 3.1.3.2 | fig|6666666.757264.peg.200 or fig|6666666.757264.peg.567 | -
isoheptadecanoyl-glycerol-3-phosphate O-acyltransferase | fa11coa + Glycerol-3-phosphate → 1-isoheptadecanoyl-sn-glycerol 3-phosphate + CoA | cytosol_0 | 2.3.1.15 | unknown gene | -
isoheptadecanoyl-1-acylglycerol-3-phosphate O-acyltransferase | fa11coa + 1-isoheptadecanoyl-sn-glycerol 3-phosphate → 1,2-diisoheptadecanoyl-sn-glycerol 3-phosphate + CoA + H+ | cytosol_0 | 2.3.1.51 | unknown gene | -
isoheptadecanoyl-phosphatidate cytidylyltransferase | CTP + 1,2-diisoheptadecanoyl-sn-glycerol 3-phosphate → CDP-1,2-diisoheptadecanoylglycerol + H+ + PPi | cytosol_0 | 2.7.7.41 | unknown gene | -
isoheptadecanoyl-CDPdiacylglycerol-serine O-phosphatidyltransferase | CDP-1,2-diisoheptadecanoylglycerol + L-Serine → Diisoheptadecanoylphosphatidylserine + 2 H+ + CMP | cytosol_0 | 2.7.8.8 | unknown gene | -
isoheptadecanoyl-phosphatidylserine decarboxylase | Diisoheptadecanoylphosphatidylserine + 2 H+ → CO2 + Diisoheptadecanoylphosphatidylethanolamine | cytosol_0 | 4.1.1.65 | unknown gene | -
isoheptadecanoyl-CDPdiacylglycerol:sn-glycerol-3-phosphate 3-phosphatidyltransferase | Glycerol-3-phosphate + CDP-1,2-diisoheptadecanoylglycerol → Diisoheptadecanoylphosphatidylglycerophosphate + CMP | cytosol_0 | 2.7.8.5 | unknown gene | -
isoheptadecanoyl-Phosphatidylglycerophosphate phosphohydrolase | Diisoheptadecanoylphosphatidylglycerophosphate + H2O → H+ + Diisoheptadecanoylphosphatidylglycerol + Phosphate | cytosol_0 | 3.1.3.27 | unknown gene | -
isoheptadecanoyl-cardiolipin synthase | 2 Diisoheptadecanoylphosphatidylglycerol → Glycerol + Isoheptadecanoylcardiolipin (B. subtilis) | cytosol_0 | - | unknown gene | -
anteisoheptadecanoyl-CDPdiacylglycerol:sn-glycerol-3-phosphate 3-phosphatidyltransferase | Glycerol-3-phosphate + CDP-1,2-dianteisoheptadecanoylglycerol → CMP + Dianteisoheptadecanoylphosphatidylglycerophosphate | cytosol_0 | 2.7.8.5 | unknown gene | -
anteisoheptadecanoyl-Phosphatidylglycerophosphate phosphohydrolase | H2O + Dianteisoheptadecanoylphosphatidylglycerophosphate → Dianteisoheptadecanoylphosphatidylglycerol + Phosphate + H+ | cytosol_0 | 3.1.3.27 | unknown gene | -
anteisoheptadecanoyl-cardiolipin synthase | 2 Dianteisoheptadecanoylphosphatidylglycerol → Anteisoheptadecanoylcardiolipin (B. subtilis) + Glycerol | cytosol_0 | - | unknown gene | -
anteisoheptadecanoyl-glycerol-3-phosphate O-acyltransferase | fa12coa + Glycerol-3-phosphate → 1-anteisoheptadecanoyl-sn-glycerol 3-phosphate + CoA | cytosol_0 | 2.3.1.15 | unknown gene | -
anteisoheptadecanoyl-1-acylglycerol-3-phosphate O-acyltransferase | fa12coa + 1-anteisoheptadecanoyl-sn-glycerol 3-phosphate → CoA + H+ + 1,2-dianteisoheptadecanoyl-sn-glycerol 3-phosphate | cytosol_0 | 2.3.1.51 | unknown gene | -
anteisoheptadecanoyl-phosphatidate cytidylyltransferase | 1,2-dianteisoheptadecanoyl-sn-glycerol 3-phosphate + CTP → CDP-1,2-dianteisoheptadecanoylglycerol + PPi + H+ | cytosol_0 | 2.7.7.41 | unknown gene | -
anteisoheptadecanoyl-CDPdiacylglycerol-serine O-phosphatidyltransferase | L-Serine + CDP-1,2-dianteisoheptadecanoylglycerol → CMP + 2 H+ + Dianteisoheptadecanoylphosphatidylserine | cytosol_0 | 2.7.8.8 | unknown gene | -
anteisoheptadecanoyl-phosphatidylserine decarboxylase | Dianteisoheptadecanoylphosphatidylserine + 2 H+ → Dianteisoheptadecanoylphosphatidylethanolamine + CO2 | cytosol_0 | 4.1.1.65 | unknown gene | -
8-methyl-3-oxo-nonanoyl-ACP:NADP+ oxidoreductase | NADPH + H+ + 8-methyl-3-oxo-nonanoyl-ACP ⇌ NADP + 8-methyl-3-hydroxy-nonanoyl-ACP | cytosol_0 | 1.1.1.0 | fig|6666666.757264.peg.494 | -
methionyl aminopeptidase | H2O + gly-pro-L → Glycine + L-Proline | cytosol_0 | - | fig|6666666.757264.peg.273 | -
FACOAL150(anteiso) | ATP + CoA + fa4 → PPi + AMP + fa4coa | cytosol_0 | 6.2.1.3 | fig|6666666.757264.peg.358 | -
3-Hydroxyoctodecanoyl-ACP:NADP+ oxidoreductase | NADPH + H+ + 3-Oxooctodecanoyl-ACP ⇌ NADP + 3-Hydroxyoctodecanoyl-ACP | cytosol_0 | 1.1.1.0 | fig|6666666.757264.peg.494 | -
lactate oxidation | L-Lactate + Ubiquinone-8 → Pyruvate + Ubiquinol-8 | cytosol_0 | 1.1.2.3 | fig|6666666.757264.peg.821 | -
menaquinone biosynthesis protein related | Pyruvate + SHCHC + CO2 → H+ + Isochorismate + 2-Oxoglutarate | cytosol_0 | 2.5.1.64, 4.1.1.71, 4.1.3.- | unknown gene | -
3 deoxy D manno octulosonate D arabinose lyase pyruvate forming | Pyruvate + D-Arabinose → KDO | cytosol_0 | 4.1.2.23 | unknown gene | -
Biuret amidohydrolase | H2O + H+ + Biuret ⇌ CO2 + NH3 + Urea | cytosol_0 | 3.5.1.84 | fig|6666666.757264.peg.399 | -
4-methyl-3-oxo-pentanoyl-ACP:NADP+ oxidoreductase | NADPH + H+ + 4-methyl-3-oxo-pentanoyl-ACP ⇌ NADP + 4-methyl-3-hydroxy-pentanoyl-ACP | cytosol_0 | 1.1.1.0 | fig|6666666.757264.peg.494 | -
10-methyl-3-oxo-undecanoyl-ACP:NADP+ oxidoreductase | NADPH + H+ + 10-methyl-3-oxo-undecanoyl-ACP ⇌ NADP + 10-methyl-3-hydroxy-undecanoyl-ACP | cytosol_0 | 1.1.1.0 | fig|6666666.757264.peg.494 | -
rxn03282 | NAD + 5beta-Cholestane-3alpha,7alpha,26-triol ⇌ NADH + H+ + 3alpha,7alpha-Dihydroxy-5beta-cholestan-26-al | cytosol_0 | 1.1.1.1 | fig|6666666.757264.peg.519 or fig|6666666.757264.peg.359 or fig|6666666.757264.peg.593 or fig|6666666.757264.peg.43 or fig|6666666.757264.peg.33 | -
aldehyde dehydrogenase (aminoacetaldehyde, NAD) | H2O + NAD + Aminoacetaldehyde → NADH + Glycine + 2 H+ | cytosol_0 | - | fig|6666666.757264.peg.703 or fig|6666666.757264.peg.558 | -
aminopeptidase | H2O + Ala-Leu → L-Alanine + L-Leucine | cytosol_0 | 3.4.13.18 | fig|6666666.757264.peg.273 | -
Secondary_alcohol:NAD+ oxidoreductase | NAD + Secondary alcohol ⇌ NADH + H+ + Ketone | cytosol_0 | 1.1.1.1 | fig|6666666.757264.peg.519 or fig|6666666.757264.peg.43 or fig|6666666.757264.peg.33 or fig|6666666.757264.peg.593 or fig|6666666.757264.peg.359 | -
FACOAL170(anteiso) | ATP + CoA + fa12 → PPi + AMP + fa12coa | cytosol_0 | 6.2.1.3 | fig|6666666.757264.peg.358 | -
14-methyl-3-oxo-pentadecanoyl-ACP:NADP+ oxidoreductase | NADPH + H+ + 14-methyl-3-oxo-pentadecanoyl-ACP ⇌ NADP + 14-methyl-3-hydroxy-pentadecanoyl-ACP | cytosol_0 | 1.1.1.0 | fig|6666666.757264.peg.494 | -
Steryl-ester acylhydrolase | H2O + Steryl ester ⇌ Carboxylic acid + H+ + Sterol | cytosol_0 | 3.1.1.13 | fig|6666666.757264.peg.269 | -
fumarate reductase | Fumarate + 2-Demethylmenaquinol 8 ⇌ Succinate + 2-Demethylmenaquinone 8 | cytosol_0 | 1.3.99.1 | unknown genes and (fig|6666666.757264.peg.608 or fig|6666666.757264.peg.542) and unknown genes | -
fumarate reductase | Fumarate + Menaquinol 8 ⇌ Succinate + Menaquinone 8 | cytosol_0 | 1.3.99.1 | unknown genes and (fig|6666666.757264.peg.542 or fig|6666666.757264.peg.608) and unknown genes | -
L-Lactate dehydrogenase (menaquinone) | L-Lactate + Menaquinone 8 → Pyruvate + Menaquinol 8 | cytosol_0 | 1.1.2.3 | fig|6666666.757264.peg.821 | -
S-adenosylmethione:2-demethylmenaquinone methyltransferase | 2-Demethylmenaquinone 8 + S-Adenosyl-L-methionine → S-Adenosyl-homocysteine + H+ + Menaquinone 8 | cytosol_0 | - | unknown gene | -
S-adenosylmethione:2-demthylmenaquinone methyltransferase (menaquinone 7) | Menaquinone 7 + S-Adenosyl-homocysteine + H+ → 2dmmq7 + S-Adenosyl-L-methionine | cytosol_0 | - | unknown gene | -
Methyltransferase | S-Adenosyl-L-methionine + Tetrahydropteroyltri-L-glutamate → S-Adenosyl-homocysteine + H+ + 5-Methyltetrahydropteroyltri-L-glutamate | cytosol_0 | 2.1.1.- | fig|6666666.757264.peg.717 | -
1 4 dihydroxy 2 naphthoate octaprenyltransferase | CO2 + H+ + 2dmmq7 + PPi + NADH → 1-4-Dihydroxy-2-naphthoate + NAD + all-trans-Heptaprenyl diphosphate | cytosol_0 | - | unknown gene | -
O-Succinylbenzoyl-CoA 1,4-dihydroxy-2-naphthoate-lyase | CoA + 1-4-Dihydroxy-2-naphthoate → Succinylbenzoyl-CoA | cytosol_0 | 4.1.3.36 | unknown gene | -
rxn12008 | Isopentenyldiphosphate + all-trans-Heptaprenyl diphosphate → Farnesylfarnesylgeraniol + PPi + H+ | cytosol_0 | 2.5.1.- | unknown gene | -
aldehyde dehydrogenase (glyoxylate, NAD) | H2O + NAD + Glyoxalate ⇌ NADH + 2 H+ + Oxalate | cytosol_0 | - | fig|6666666.757264.peg.558 or fig|6666666.757264.peg.703 | -
2-Oxoaldehyde:NAD+ 2-oxidoreductase | H2O + NAD + 2-Oxoaldehyde ⇌ NADH + 2 H+ + 2-Oxo acid | cytosol_0 | 1.2.1.23 | fig|6666666.757264.peg.699 | -
ATP:erythritol 4-phosphotransferase | ATP + Phycite ⇌ ADP + D-Erythritol 4-phosphate | cytosol_0 | 2.7.1.27 | fig|6666666.757264.peg.597 | -
rxn04132 | H2O + 5-Hydroxyisourate → CO2 + H+ + (R)-Allantoin | cytosol_0 | - | unknown gene | -
FACOAL140(ISO) | ATP + CoA + fa1 → PPi + AMP + fa1coa | cytosol_0 | 6.2.1.3 | fig|6666666.757264.peg.358 | -
FACOAL170(ISO) | ATP + CoA + fa11 → PPi + AMP + fa11coa | cytosol_0 | 6.2.1.3 | fig|6666666.757264.peg.358 | -
S-Methyl-3-phospho-1-thio-D-glycerate phosphohydrolase | H2O + S-Methyl-3-phospho-1-thio-D-glycerate ⇌ Phosphate + H+ + S-Methyl-1-thio-D-glycerate | cytosol_0 | 3.1.3.14 | fig|6666666.757264.peg.705 or fig|6666666.757264.peg.136 | -
FACOAL150(ISO) | ATP + CoA + fa3 → PPi + AMP + fa3coa | cytosol_0 | 6.2.1.3 | fig|6666666.757264.peg.358 | -
6-methyl-3-oxo-heptanoyl-ACP:NADP+ oxidoreductase | NADPH + H+ + 6-methyl-3-oxo-heptanoyl-ACP ⇌ NADP + 6-methyl-3-hydroxy-heptanoyl-ACP | cytosol_0 | 1.1.1.0 | fig|6666666.757264.peg.494 | -
rxn04133 | H2O + 5-Hydroxyisourate → CO2 + H+ + Allantoin | cytosol_0 | - | unknown gene | -
12-methyl-3-oxo-tridecanoyl-ACP:NADP+ oxidoreductase | NADPH + H+ + 12-methyl-3-oxo-tridecanoyl-ACP ⇌ NADP + 12-methyl-3-hydroxy-tridecanoyl-ACP | cytosol_0 | 1.1.1.0 | fig|6666666.757264.peg.494 | -
fatty-acid--CoA ligase (octadecenoate) | ATP + CoA + octadecenoate → PPi + AMP + Octadecenoyl-CoA | cytosol_0 | - | fig|6666666.757264.peg.358 | -
Fatty acid oxidation (n-C16:1) | 7 NADH + 2 H+ + 6 FADH2 + 8 Acetyl-CoA + AMP + PPi → 6 FAD + 7 NAD + 7 H2O + ATP + 8 CoA + hexadecenoate | cytosol_0 | - | unknown gene | -
fatty-acid--CoA ligase (hexadecenoate), peroxisomal | ATP + CoA + hexadecenoate → PPi + AMP + Hexadecenoyl-CoA | cytosol_0 | - | fig|6666666.757264.peg.358 | -
fatty-acyl-ACP hydrolase | hexadecenoate + ACP → Hexadecenoyl-ACP + H2O | cytosol_0 | 3.1.2.14 | unknown gene | -
fatty-acyl-ACP synthase (n-C16:1ACP), mitochondrial | Hexadecenoyl-ACP + 3 H2O + ACP + 3 NADP + CO2 → Myristoyl-ACP + O2 + Malonyl-acyl-carrierprotein- + 3 NADPH + 2 H+ | cytosol_0 | - | unknown gene | -
4-methyl-3-oxo-hexanoyl-ACP:malonyl-[acyl-carrier-protein] C-acyltransferase (decarboxylating) | 2-methylbutyryl-ACP + Malonyl-acyl-carrierprotein- → 4-methyl-3-oxo-hexanoyl-ACP + ACP + CO2 | cytosol_0 | 2.3.1.0 | unknown gene | -
3-methylbutanoyl-CoA:[acyl-carrier-protein] transferase | ACP + Isovaleryl-CoA → isovaleryl-ACP + CoA + H+ | cytosol_0 | 2.3.1.0 | unknown gene | -
3-methylbutanoyl-ACP:malonyl-[acyl-carrier-protein] C-acyltransferase (decarboxylating) | isovaleryl-ACP + Malonyl-acyl-carrierprotein- → 5-methyl-3-oxo-hexanoyl-ACP + CO2 + ACP | cytosol_0 | 2.3.1.0 | unknown gene | -
Fatty acid biosynthesis n C18 0 | 16 NADP + 7 ACP + Octadecanoyl-ACP + 7 CO2 + 8 H2O → 7 Malonyl-acyl-carrierprotein- + 15 H+ + 16 NADPH + Acetoacetyl-ACP | cytosol_0 | - | unknown gene | -
5-methyl-hexanoyl-ACP:malonyl-[acyl-carrier-protein] C-acyltransferase (decarboxylating) | Malonyl-acyl-carrierprotein- + 5-methyl-hexanoyl-ACP → CO2 + 7-methyl-3-oxo-octanoyl-ACP + ACP | cytosol_0 | 2.3.1.0 | unknown gene | -
2-methylbutanoyl-CoA:[acyl-carrier-protein] transferase | 2-Methylbutyryl-CoA + ACP → CoA + H+ + 2-methylbutyryl-ACP | cytosol_0 | 2.3.1.0 | unknown gene | -
fatty-acyl-ACP hydrolase | tetradecenoate + ACP → Tetradecenoyl-ACP + H2O | cytosol_0 | 3.1.2.14 | unknown gene | -
(3R)-3-Hydroxypalmitoyl-[acyl-carrier-protein] hydro-lyase | H2O + Tetradecenoyl-ACP → HMA | cytosol_0 | - | unknown gene | -
7-methyl-3-oxo-octanoyl-ACP:NADP+ oxidoreductase | NADPH + H+ + 7-methyl-3-oxo-octanoyl-ACP ⇌ NADP + 7-methyl-3-hydroxy-octanoyl-ACP | cytosol_0 | 1.1.1.0 | fig|6666666.757264.peg.494 | -
7-methyl-3-hydroxy-octanoyl-ACP hydro-lyase | 7-methyl-3-hydroxy-octanoyl-ACP → H2O + 7-methyl-trans-oct-2-enoyl-ACP | cytosol_0 | 4.2.1.0 | unknown gene | -
7-methyl-trans-oct-2-enoyl-ACP:NADP+ oxidoreductase (A-specific) | NADPH + H+ + 7-methyl-trans-oct-2-enoyl-ACP → NADP + 7-methyl-octanoyl-ACP | cytosol_0 | 1.3.1.0 | unknown gene | -
7-methyl-octanoyl-ACP:malonyl-[acyl-carrier-protein] C-acyltransferase (decarboxylating) | Malonyl-acyl-carrierprotein- + 7-methyl-octanoyl-ACP → ACP + 9-methyl-3-oxo-decanoyl-ACP + CO2 | cytosol_0 | 2.3.1.0 | unknown gene | -
9-methyl-3-oxo-decanoyl-ACP:NADP+ oxidoreductase | NADPH + H+ + 9-methyl-3-oxo-decanoyl-ACP ⇌ NADP + 9-methyl-3-hydroxy-decanoyl-ACP | cytosol_0 | 1.1.1.0 | fig|6666666.757264.peg.494 | -
9-methyl-3-hydroxy-decanoyl-ACP hydro-lyase | 9-methyl-3-hydroxy-decanoyl-ACP → H2O + 9-methyl-trans-dec-2-enoyl-ACP | cytosol_0 | 4.2.1.0 | unknown gene | -
9-methyl-trans-dec-2-enoyl-ACP:NAD+ oxidoreductase (A-specific) | H+ + 9-methyl-trans-dec-2-enoyl-ACP + NADH → 9-methyl-decanoyl-ACP + NAD | cytosol_0 | 1.3.1.0 | unknown gene | -
9-methyl-decanoyl-ACP:malonyl-[acyl-carrier-protein] C-acyltransferase (decarboxylating) | 9-methyl-decanoyl-ACP + Malonyl-acyl-carrierprotein- → 11-methyl-3-oxo-dodecanoyl-ACP + CO2 + ACP | cytosol_0 | 2.3.1.0 | unknown gene | -
11-methyl-3-oxo-dodecanoyl-ACP:NADP+ oxidoreductase | NADPH + H+ + 11-methyl-3-oxo-dodecanoyl-ACP ⇌ NADP + 11-methyl-3-hydroxy-dodecanoyl-ACP | cytosol_0 | 1.1.1.0 | fig|6666666.757264.peg.494 | -
11-methyl-3-hydroxy-dodecanoyl-ACP hydro-lyase | 11-methyl-3-hydroxy-dodecanoyl-ACP → H2O + 11-methyl-trans-dodec-2-enoyl-ACP | cytosol_0 | 4.2.1.0 | unknown gene | -
11-methyl-trans-dodec-2-enoyl-ACP:NADP+ oxidoreductase (A-specific) | 11-methyl-trans-dodec-2-enoyl-ACP + NADPH + H+ → 11-methyl-dodecanoyl-ACP + NADP | cytosol_0 | 1.3.1.0 | unknown gene | -
11-methyl-dodecanoyl-ACP:malonyl-[acyl-carrier-protein] C-acyltransferase (decarboxylating) | 11-methyl-dodecanoyl-ACP + Malonyl-acyl-carrierprotein- → CO2 + 13-methyl-3-oxo-tetra-decanoyl-ACP + ACP | cytosol_0 | 2.3.1.0 | unknown gene | -
13-methyl-3-oxo-tetra-decanoyl-ACP:NADP+ oxidoreductase | NADPH + H+ + 13-methyl-3-oxo-tetra-decanoyl-ACP ⇌ NADP + 13-methyl-3-hydroxy-tetra-decanoyl-ACP | cytosol_0 | 1.1.1.0 | fig|6666666.757264.peg.494 | -
13-methyl-3-hydroxy-tetra-decanoyl-ACP hydro-lyase | 13-methyl-3-hydroxy-tetra-decanoyl-ACP → 13-methyl-trans-tetra-dec-2-enoyl-ACP + H2O | cytosol_0 | 4.2.1.0 | unknown gene | -
13-methyl-trans-tetra-dec-2-enoyl-ACP:NADP+ oxidoreductase (A-specific) | H+ + NADPH + 13-methyl-trans-tetra-dec-2-enoyl-ACP → NADP + 13-methyl-tetra-decanoyl-ACP | cytosol_0 | 1.3.1.0 | unknown gene | -
13-methyl-tetra-decanoyl-ACP:malonyl-[acyl-carrier-protein] C-acyltransferase (decarboxylating) | 13-methyl-tetra-decanoyl-ACP + Malonyl-acyl-carrierprotein- → 15-methyl-3-oxo-hexa-decanoyl-ACP + ACP + CO2 | cytosol_0 | 2.3.1.0 | unknown gene | -
15-methyl-3-oxo-hexa-decanoyl-ACP:NADP+ oxidoreductase | NADPH + H+ + 15-methyl-3-oxo-hexa-decanoyl-ACP ⇌ NADP + 15-methyl-3-hydroxy-hexa-decanoyl-ACP | cytosol_0 | 1.1.1.0 | fig|6666666.757264.peg.494 | -
15-methyl-3-hydroxy-hexa-decanoyl-ACP hydro-lyase | 15-methyl-3-hydroxy-hexa-decanoyl-ACP → H2O + 15-methyl-trans-hexa-dec-2-enoyl-ACP | cytosol_0 | 4.2.1.0 | unknown gene | -
15-methyl-trans-hexa-dec-2-enoyl-ACP:NAD+ oxidoreductase (A-specific) | NADH + 15-methyl-trans-hexa-dec-2-enoyl-ACP + H+ → 15-methyl-hexa-decanoyl-ACP + NAD | cytosol_0 | 1.3.1.0 | unknown gene | -
15-methyl-hexa-decanoyl-ACP:[acyl-carrier-protein] transferase | 2 H+ + CoA + 15-methyl-hexa-decanoyl-ACP → fa11coa + ACP | cytosol_0 | 2.3.1.0 | unknown gene | -
4-methyl-hexanoyl-ACP:malonyl-[acyl-carrier-protein] C-acyltransferase (decarboxylating) | 4-methyl-hexanoyl-ACP + Malonyl-acyl-carrierprotein- → CO2 + 6-methyl-3-oxo-octanoyl-ACP + ACP | cytosol_0 | 2.3.1.0 | unknown gene | -
6-methyl-3-oxo-octanoyl-ACP:NADP+ oxidoreductase | NADPH + H+ + 6-methyl-3-oxo-octanoyl-ACP ⇌ NADP + 6-methyl-3-hydroxy-octanoyl-ACP | cytosol_0 | 1.1.1.0 | fig|6666666.757264.peg.494 | -
6-methyl-3-hydroxy-octanoyl-ACP hydro-lyase | 6-methyl-3-hydroxy-octanoyl-ACP → 6-methyl-trans-oct-2-enoyl-ACP + H2O | cytosol_0 | 4.2.1.0 | unknown gene | -
6-methyl-trans-oct-2-enoyl-ACP:NADP+ oxidoreductase (A-specific) | H+ + NADPH + 6-methyl-trans-oct-2-enoyl-ACP → NADP + 6-methyl-octanoyl-ACP | cytosol_0 | 1.3.1.0 | unknown gene | -
6-methyl-octanoyl-ACP:malonyl-[acyl-carrier-protein] C-acyltransferase (decarboxylating) | 6-methyl-octanoyl-ACP + Malonyl-acyl-carrierprotein- → CO2 + ACP + 8-methyl-3-oxo-decanoyl-ACP | cytosol_0 | 2.3.1.0 | unknown gene | -
8-methyl-3-oxo-decanoyl-ACP:NADP+ oxidoreductase | NADPH + H+ + 8-methyl-3-oxo-decanoyl-ACP ⇌ NADP + 8-methyl-3-hydroxy-decanoyl-ACP | cytosol_0 | 1.1.1.0 | fig|6666666.757264.peg.494 | -
8-methyl-3-hydroxy-decanoyl-ACP hydro-lyase | 8-methyl-3-hydroxy-decanoyl-ACP → H2O + 8-methyl-trans-dec-2-enoyl-ACP | cytosol_0 | 4.2.1.0 | unknown gene | -
8-methyl-trans-dec-2-enoyl-ACP:NADP+ oxidoreductase (A-specific) | NADPH + H+ + 8-methyl-trans-dec-2-enoyl-ACP → NADP + 8-methyl-decanoyl-ACP | cytosol_0 | 1.3.1.0 | unknown gene | -
8-methyl-decanoyl-ACP:malonyl-[acyl-carrier-protein] C-acyltransferase (decarboxylating) | Malonyl-acyl-carrierprotein- + 8-methyl-decanoyl-ACP → ACP + 10-methyl-3-oxo-dodecanoyl-ACP + CO2 | cytosol_0 | 2.3.1.0 | unknown gene | -
10-methyl-3-oxo-dodecanoyl-ACP:NADP+ oxidoreductase | NADPH + H+ + 10-methyl-3-oxo-dodecanoyl-ACP ⇌ NADP + 10-methyl-3-hydroxy-dodecanoyl-ACP | cytosol_0 | 1.1.1.0 | fig|6666666.757264.peg.494 | -
10-methyl-3-hydroxy-dodecanoyl-ACP hydro-lyase | 10-methyl-3-hydroxy-dodecanoyl-ACP → 10-methyl-trans-dodec-2-enoyl-ACP + H2O | cytosol_0 | 4.2.1.0 | unknown gene | -
10-methyl-trans-dodec-2-enoyl-ACP:NAD+ oxidoreductase (A-specific) | NADH + 10-methyl-trans-dodec-2-enoyl-ACP + H+ → 10-methyl-dodecanoyl-ACP + NAD | cytosol_0 | 1.3.1.0 | unknown gene | -
10-methyl-dodecanoyl-ACP:malonyl-[acyl-carrier-protein] C-acyltransferase (decarboxylating) | Malonyl-acyl-carrierprotein- + 10-methyl-dodecanoyl-ACP → ACP + CO2 + 12-methyl-3-oxo-tetra-decanoyl-ACP | cytosol_0 | 2.3.1.0 | unknown gene | -
12-methyl-3-oxo-tetra-decanoyl-ACP:NADP+ oxidoreductase | NADPH + H+ + 12-methyl-3-oxo-tetra-decanoyl-ACP ⇌ NADP + 12-methyl-3-hydroxy-tetra-decanoyl-ACP | cytosol_0 | 1.1.1.0 | fig|6666666.757264.peg.494 | -
12-methyl-3-hydroxy-tetra-decanoyl-ACP hydro-lyase | 12-methyl-3-hydroxy-tetra-decanoyl-ACP → 12-methyl-trans-tetra-dec-2-enoyl-ACP + H2O | cytosol_0 | 4.2.1.0 | unknown gene | -
12-methyl-trans-tetra-dec-2-enoyl-ACP:NADP+ oxidoreductase (A-specific) | NADPH + H+ + 12-methyl-trans-tetra-dec-2-enoyl-ACP → 12-methyl-tetra-decanoyl-ACP + NADP | cytosol_0 | 1.3.1.0 | unknown gene | -
12-methyl-tetra-decanoyl-ACP:malonyl-[acyl-carrier-protein] C-acyltransferase (decarboxylating) | Malonyl-acyl-carrierprotein- + 12-methyl-tetra-decanoyl-ACP → 14-methyl-3-oxo-hexa-decanoyl-ACP + ACP + CO2 | cytosol_0 | 2.3.1.0 | unknown gene | -
14-methyl-3-oxo-hexa-decanoyl-ACP:NADP+ oxidoreductase | NADPH + H+ + 14-methyl-3-oxo-hexa-decanoyl-ACP ⇌ NADP + 14-methyl-3-hydroxy-hexa-decanoyl-ACP | cytosol_0 | 1.1.1.0 | fig|6666666.757264.peg.494 | -
14-methyl-3-hydroxy-hexa-decanoyl-ACP hydro-lyase | 14-methyl-3-hydroxy-hexa-decanoyl-ACP → H2O + 14-methyl-trans-hexa-dec-2-enoyl-ACP | cytosol_0 | 4.2.1.0 | unknown gene | -
14-methyl-trans-hexa-dec-2-enoyl-ACP:NADP+ oxidoreductase (A-specific) | H+ + NADPH + 14-methyl-trans-hexa-dec-2-enoyl-ACP → 14-methyl-hexa-decanoyl-ACP + NADP | cytosol_0 | 1.3.1.0 | unknown gene | -
14-methyl-hexa-decanoyl-ACP:[acyl-carrier-protein] transferase | CoA + 2 H+ + 14-methyl-hexa-decanoyl-ACP → ACP + fa12coa | cytosol_0 | 2.3.1.0 | unknown gene | -
5-methyl-3-oxo-hexanoyl-ACP:NADP+ oxidoreductase | NADPH + H+ + 5-methyl-3-oxo-hexanoyl-ACP ⇌ NADP + 5-methyl-3-hydroxy-hexanoyl-ACP | cytosol_0 | 1.1.1.0 | fig|6666666.757264.peg.494 | -
5-methyl-3-hydroxy-hexanoyl-ACP hydro-lyase | 5-methyl-3-hydroxy-hexanoyl-ACP → H2O + 5-methyl-trans-hex-2-enoyl-ACP | cytosol_0 | 4.2.1.0 | unknown gene | -
5-methyl-trans-hex-2-enoyl-ACP:NADP+ oxidoreductase (A-specific) | NADPH + H+ + 5-methyl-trans-hex-2-enoyl-ACP → NADP + 5-methyl-hexanoyl-ACP | cytosol_0 | 1.3.1.0 | unknown gene | -
4-methyl-3-oxo-hexanoyl-ACP:NADP+ oxidoreductase | NADPH + H+ + 4-methyl-3-oxo-hexanoyl-ACP ⇌ NADP + 4-methyl-3-hydroxy-hexanoyl-ACP | cytosol_0 | 1.1.1.0 | fig|6666666.757264.peg.494 | -
4-methyl-3-hydroxy-hexanoyl-ACP hydro-lyase | 4-methyl-3-hydroxy-hexanoyl-ACP → H2O + 4-methyl-trans-hex-2-enoyl-ACP | cytosol_0 | 4.2.1.0 | unknown gene | -
4-methyl-trans-hex-2-enoyl-ACP:NADP+ oxidoreductase (A-specific) | H+ + NADPH + 4-methyl-trans-hex-2-enoyl-ACP → NADP + 4-methyl-hexanoyl-ACP | cytosol_0 | 1.3.1.0 | unknown gene | -
LPS heptose kinase I (LPS core synthesis) | ATP + heptosyl-heptosyl-kdo2-lipidA → ADP + phospho-heptosyl-heptosyl-kdo2-lipidA + 4 H+ | cytosol_0 | - | unknown gene | -
heptosyltransferase III (LPS core synthesis) | phospho-heptosyl-heptosyl-kdo2-lipidA + ADP-L-glycero-D-manno-heptose → ADP + heptosyl-phospho-heptosyl-heptosyl-kdo2-lipidA | cytosol_0 | - | unknown gene | -
LPS heptose kinase II (LPS core synthesis) | ATP + heptosyl-phospho-heptosyl-heptosyl-kdo2-lipidA → ADP + phospho-heptosyl-phospho-heptosyl-heptosyl-kdo2-lipidA + H+ | cytosol_0 | - | unknown gene | -
3-deoxy-D-manno-octulosonic acid transferase III (LPS core biosynthesis) | CMP-KDO + phospho-heptosyl-phospho-heptosyl-heptosyl-kdo2-lipidA → kdo-phospho-heptosyl-phospho-heptosyl-heptosyl-kdo2-lipidA + CMP + H+ | cytosol_0 | - | unknown gene | -
rhamnosyltransferase I (LPS core biosynthesis) | 4 H+ + dTDP-rhamnose + kdo-phospho-heptosyl-phospho-heptosyl-heptosyl-kdo2-lipidA → dTDP + inner core oligosaccharide lipid A | cytosol_0 | - | unknown gene | -
NAD kinase (dTTP) | NADP + H+ + dTDP → TTP + NAD | cytosol_0 | 2.7.1.23 | unknown gene | -
glucosyltransferase I (LPS core synthesis) | UDP-glucose + inner core oligosaccharide lipid A → UDP + glucosyl-inner core oligosaccharide lipid A + 4 H+ | cytosol_0 | - | unknown gene | -
galactosyltransferase I (LPS core synthesis) | glucosyl-inner core oligosaccharide lipid A + UDP-glucose → UDP + galactosyl-glucosyl-inner core oligosaccharide lipid A | cytosol_0 | - | unknown gene | -
glucosyltransferase II (LPS core synthesis) | galactosyl-glucosyl-inner core oligosaccharide lipid A + UDP-glucose → UDP + glucosyl-galactosyl-glucosyl-inner core oligosaccharide lipid A | cytosol_0 | - | unknown gene | -
glucosyltransferase III (LPS core synthesis) | glucosyl-galactosyl-glucosyl-inner core oligosaccharide lipid A + UDP-glucose → UDP + glucosyl-glucosyl-galactosyl-glucosyl-inner core oligosaccharide lipid A | cytosol_0 | - | unknown gene | -
heptosyltransferase IV (LPS core synthesis) | glucosyl-glucosyl-galactosyl-glucosyl-inner core oligosaccharide lipid A + ADP-L-glycero-D-manno-heptose → ADP + core oligosaccharide lipid A | cytosol_0 | - | unknown gene | -
diphosphate D fructose 6 phosphate 1 phosphotransferase | PPi + D-fructose-6-phosphate → Phosphate + H+ + D-fructose-1,6-bisphosphate | cytosol_0 | 2.7.1.90 | unknown gene | -
Tag O reaction for initiation of teichoic acid | N-Acetyl-D-glucosamine + UMP + 2 H+ + Phosphate → UDP-N-acetylglucosamine + 2 H2O | cytosol_0 | - | unknown gene | -
Lysophospholipase L2 (2-acylglycerophosphoethanolamine, n-C18:0) | ocdca + H+ + Glycerophosphoethanolamine → H2O + 2-Acyl-sn-glycero-3-phosphoethanolamine (n-C18:0) | cytosol_0 | 3.1.1.5 | unknown gene | -
Phospholipase A1 (phosphatidylethanolamine, n-C18:0) (periplasm) | H+ + ocdca + 2-Acyl-sn-glycero-3-phosphoethanolamine (n-C18:0) → phosphatidylethanolamine dioctadecanoyl + H2O | cytosol_0 | 3.1.1.32 | unknown gene | -
UTP:Sedoheptulose 7-phosphate 1-phosphotransferase | UDP + Sedoheptulose 1,7-bisphosphate + H+ → Sedoheptulose7-phosphate + UTP | cytosol_0 | 2.7.1.11 | unknown gene | -
Precorrin 3A + Oxygen <=> Precorrin 3B | Precorrin 3B → H+ + Precorrin 3A + 0.5 O2 | cytosol_0 | - | unknown gene | -
RNA transcription | → RNA transcription | cytosol_0 | - | unknown gene | -
2-octaprenyl-6-methoxyphenol hydroxylase | 2-Octaprenyl-6-methoxyphenol + O2 → 2-Octaprenyl-6-methoxy-1,4-benzoquinone + H2O | cytosol_0 | - | unknown gene | -
Fatty acid oxidation (double bond on odd num. carbon), peroxisomal | 7 H+ + 7 Acetyl-CoA + 5 H2O2 + 6 NADH → 6 CoA + 5 O2 + 6 NAD + Tetradecenoyl-CoA + 6 H2O | cytosol_0 | - | unknown gene | -
fatty-acid--CoA ligase (tetradecenoate), peroxisomal | PPi + Tetradecenoyl-CoA + AMP → ATP + CoA + tetradecenoate | cytosol_0 | - | unknown gene | -
Squalene epoxidase, endoplasmic reticular (NAD) | H2O + Squalene 2,3-oxide + NAD → NADH + O2 + Supraene + H+ | cytosol_0 | - | unknown gene | -
DNA replication | → DNA replication | cytosol_0 | - | unknown gene | -
Lysophospholipase L1 (2-acylglycerophosphoglycerol, n-C18:0) (periplasm) | Glycerophosphoglycerol + ocdca + H+ → H2O + 1-Acyl-sn-glycero-3-phosphoglycerol octadecanoyl | cytosol_0 | 3.1.1.5 | unknown gene | -
Phospholipase A2 (phosphatidylglycerol, n-C18:0) (periplasm) | 1-Acyl-sn-glycero-3-phosphoglycerol octadecanoyl + ocdca + H+ → H2O + Phosphatidylglycerol dioctadecanoyl | cytosol_0 | 3.1.1.4 | unknown gene | -
stearoyl-cardiolipin synthase | 2 Phosphatidylglycerol dioctadecanoyl → Stearoylcardiolipin (B. subtilis) + Glycerol | cytosol_0 | - | unknown gene | -
Protein biosynthesis | → Protein biosynthesis | cytosol_0 | - | unknown gene | -
cob(II)yrinic acid a,c-diamide reductase | H+ + 2 Cob(I)yrinate diamide + NAD → 2 Cob(II)yrinate diamide + NADH | cytosol_0 | - | unknown gene | -
Maltodextrin glucosidase (dextrin) | Dextrin + 5 H2O → 6 D-Glucose | cytosol_0 | - | unknown gene | -
2-octaprenylphenol hydroxylase | 2 2-Octaprenylphenol + O2 → 2 2-Octaprenyl-6-hydroxyphenol | cytosol_0 | - | unknown gene | -
alpha D Glucose 1 phosphate alpha D glucose 1 phosphate 4 alpha D glucosyltransferase dephosphorylating | 2 Phosphate + Maltose → H2O + 2 Glucose-1-phosphate | cytosol_0 | 2.4.1.139 | unknown gene | -

Genes: fig|6666666.757264.peg.358, fig|6666666.757264.peg.844, fig|6666666.757264.peg.830, fig|6666666.757264.peg.273, fig|6666666.757264.peg.717, fig|6666666.757264.peg.947, fig|6666666.757264.peg.494, fig|6666666.757264.peg.821, fig|6666666.757264.peg.399, fig|6666666.757264.peg.586, fig|6666666.757264.peg.426, fig|6666666.757264.peg.596, fig|6666666.757264.peg.519, fig|6666666.757264.peg.359, fig|6666666.757264.peg.593, fig|6666666.757264.peg.43, fig|6666666.757264.peg.33, fig|6666666.757264.peg.703, fig|6666666.757264.peg.558, fig|6666666.757264.peg.269, fig|6666666.757264.peg.542, fig|6666666.757264.peg.608, fig|6666666.757264.peg.395, fig|6666666.757264.peg.55, fig|6666666.757264.peg.879, fig|6666666.757264.peg.689, fig|6666666.757264.peg.699, fig|6666666.757264.peg.597, fig|6666666.757264.peg.881, fig|6666666.757264.peg.885, fig|6666666.757264.peg.200, fig|6666666.757264.peg.567, fig|6666666.757264.peg.705, fig|6666666.757264.peg.136, fig|6666666.757264.peg.862, fig|6666666.757264.peg.42